Degradation of aromatic compounds - Sphingopyxis sp. EG6
KEGG pathway speg01220
Organism: Sphingopyxis sp. EG6 (Prokaryotes > Bacteria > Alphaproteobacteria > Sphingopyxis)
The steps and any description are KEGG's general ones. This genome's genes are matched to them by orthology.
Only part of this genome's gene assignments is listed here.
Class: Pathway map

Catechol meta-cleavage, catechol => acetyl-CoA / 4-methylcatechol => propanoyl-CoA (module M00569, partly present):
1) Catechol => 2-Hydroxymuconate semialdehyde. Reaction R00816.
2) 2-Hydroxymuconate semialdehyde => 2-Hydroxymuconate. 2-Hydroxymuconate semialdehyde + NAD+ + H2O <=> 2-Hydroxymuconate + NADH + H+ (R02762, EC 1.2.1.85). Catalysed by aminomuconate-semialdehyde/2-hydroxymuconate-6-semialdehyde dehydrogenase: xylGI (SPYCW_2519).
3) 2-Hydroxymuconate <=> gamma-Oxalocrotonate (R03966, EC 5.3.2.6). Catalysed by 4-oxalocrotonate tautomerase: SPYCW_2988.
4) gamma-Oxalocrotonate => 2-Hydroxy-2,4-pentadienoate. gamma-Oxalocrotonate <=> 2-Hydroxy-2,4-pentadienoate + CO2 (R02602, EC 4.1.1.77). Catalysed by 2-oxo-3-hexenedioate decarboxylase: SPYCW_2518.
5) 2-Hydroxy-2,4-pentadienoate => 4-Hydroxy-2-oxopentanoate. 2-Hydroxy-2,4-pentadienoate + H2O <=> 4-Hydroxy-2-oxopentanoate (R02601, EC 4.2.1.80). Catalysed by 2-keto-4-pentenoate hydratase: SPYCW_3119.
6) 4-Hydroxy-2-oxopentanoate => Pyruvate + Acetaldehyde. Acetaldehyde + Pyruvate <=> 4-Hydroxy-2-oxopentanoate (R00750, EC 4.1.3.39). Catalysed by 4-hydroxy 2-oxovalerate aldolase: SPYCW_2513.
7) Acetaldehyde => Acetyl-CoA. Acetaldehyde + CoA + NAD+ <=> Acetyl-CoA + NADH + H+ (R00228, EC 1.2.1.10). Catalysed by acetaldehyde dehydrogenase: carF (SPYCW_2514).
8) New starting compound: 4-Methylcatechol => 2-Hydroxy-5-methyl-cis,cis-muconic semialdehyde. Reaction R05295.
9) 2-Hydroxy-5-methyl-cis,cis-muconic semialdehyde => 2-Hydroxy-5-methyl-cis,cis-muconate. 2-Hydroxy-5-methyl-cis,cis-muconic semialdehyde + NAD+ + H2O <=> 2-Hydroxy-5-methyl-cis,cis-muconate + NADH + H+ (R05353, EC 1.2.1.85). Catalysed by aminomuconate-semialdehyde/2-hydroxymuconate-6-semialdehyde dehydrogenase: xylGI.
10) 2-Hydroxy-5-methyl-cis,cis-muconate <=> 2-Oxo-5-methyl-cis-muconate (R05389, EC 5.3.2.6). Catalysed by 4-oxalocrotonate tautomerase: SPYCW_2988.
11) 2-Oxo-5-methyl-cis-muconate => 2-Hydroxy-cis-hex-2,4-dienoate. 2-Oxo-5-methyl-cis-muconate <=> 2-Hydroxy-cis-hex-2,4-dienoate + CO2 (R05374, EC 4.1.1.77). Catalysed by 2-oxo-3-hexenedioate decarboxylase: SPYCW_2518.
12) 2-Hydroxy-cis-hex-2,4-dienoate => 4-Hydroxy-2-oxohexanoic acid. Reaction R05864.
13) 4-Hydroxy-2-oxohexanoic acid => Pyruvate + Propanal. Reaction R05298.
14) Propanal => Propanoyl-CoA. Reaction R09097.

Further reactions:
* trans-Cinnamate => cis-3-(3-Carboxyethenyl)-3,5-cyclohexadiene-1,2-diol. trans-Cinnamate + Oxygen + NADH + H+ <=> cis-3-(3-Carboxyethenyl)-3,5-cyclohexadiene-1,2-diol + NAD+ (R06783, EC 1.14.12.19). Catalysed by 3-phenylpropionate/trans-cinnamate dioxygenase ferredoxin reductase component: fdrII (SPYCW_2297).
* 4-Methylbenzyl alcohol => p-Tolualdehyde. 4-Methylbenzyl alcohol + NAD+ <=> p-Tolualdehyde + NADH + H+ (R05282, EC 1.1.1.90). Catalysed by aryl-alcohol dehydrogenase: SPYCW_0200.
* 2-Methylbenzyl alcohol => 2-Methylbenzaldehyde. 2-Methylbenzyl alcohol + NAD+ <=> 2-Methylbenzaldehyde + NADH + H+ (R05348, EC 1.1.1.90). Catalysed by aryl-alcohol dehydrogenase: SPYCW_0200.
* 3-Methylbenzyl alcohol => 3-Methylbenzaldehyde. 3-Methylbenzyl alcohol + NAD+ <=> 3-Methylbenzaldehyde + NADH + H+ (R05347, EC 1.1.1.90). Catalysed by aryl-alcohol dehydrogenase: SPYCW_0200.
* Benzyl alcohol => Benzaldehyde. Benzyl alcohol + NAD+ <=> Benzaldehyde + NADH + H+ (R01763, EC 1.1.1.90). Catalysed by aryl-alcohol dehydrogenase: SPYCW_0200.
* 2-Carboxy-2,5-dihydro-5-oxofuran-2-acetate => 2-Oxo-2,3-dihydrofuran-5-acetate. 2-Carboxy-2,5-dihydro-5-oxofuran-2-acetate <=> 2-Oxo-2,3-dihydrofuran-5-acetate + CO2 (R03470, EC 4.1.1.44). Catalysed by 4-carboxymuconolactone decarboxylase: SPYCW_0430.
* epsilon-Caprolactone => 6-Hydroxyhexanoic acid. epsilon-Caprolactone + H2O <=> 6-Hydroxyhexanoic acid (R03751, EC 3.1.1.17). Catalysed by gluconolactonase: SPYCW_0351.
* Phenylpropanoate => cis-3-(Carboxy-ethyl)-3,5-cyclo-hexadiene-1,2-diol. Phenylpropanoate + Oxygen + NADH + H+ <=> cis-3-(Carboxy-ethyl)-3,5-cyclo-hexadiene-1,2-diol + NAD+ (R06782, EC 1.14.12.19). Catalysed by 3-phenylpropionate/trans-cinnamate dioxygenase ferredoxin reductase component: fdrII.
* 1-Hydroxymethylnaphthalene => 1-Naphthaldehyde. 1-Hydroxymethylnaphthalene + NAD+ <=> 1-Naphthaldehyde + NADH + H+ (R06917, EC 1.1.1.1). Catalysed by S-(hydroxymethyl)glutathione dehydrogenase / alcohol dehydrogenase: adhC2 (SPYCW_2607), SPYCW_3100.
* (2-Naphthyl)methanol => 2-Naphthaldehyde. (2-Naphthyl)methanol + NAD+ <=> 2-Naphthaldehyde + NADH + H+ (R06927, EC 1.1.1.1). Catalysed by S-(hydroxymethyl)glutathione dehydrogenase / alcohol dehydrogenase: adhC2, SPYCW_3100.
